Reactions with no subsystem in an organism or community that the file does not name (part 16 of 22)
Subsystem of iFX1172 (FengxuSysbio/eciFX1172), a genome-scale metabolic model of an organism or community that the file does not name. It holds 3218 reactions and 664 genes.

- 3-Oxoisohexanoyl-[acyl-carrier protein] + H+ + Nicotinamide adenine dinucleotide phosphate - reduced → (R)-3-Hydroxyisohexanoyl-[acyl-carrier protein] + Nicotinamide adenine dinucleotide phosphate in the cytoplasm. 3-oxoacyl-[acyl-carrier-protein] reductase (iso-C6:0) (EC 1.1.1.100), encoded by GA0070618_4136. Included by getModelFromHomology
- (R)-3-Hydroxyisohexanoyl-[acyl-carrier protein] + Nicotinamide adenine dinucleotide phosphate → 3-Oxoisohexanoyl-[acyl-carrier protein] + H+ + Nicotinamide adenine dinucleotide phosphate - reduced in the cytoplasm. 3OARi60_reverse_num5 (EC 1.1.1.100), encoded by GA0070618_4136.
- 3-Oxoisohexanoyl-[acyl-carrier protein] + H+ + Nicotinamide adenine dinucleotide phosphate - reduced → (R)-3-Hydroxyisohexanoyl-[acyl-carrier protein] + Nicotinamide adenine dinucleotide phosphate in the cytoplasm. 3-oxoacyl-[acyl-carrier-protein] reductase (iso-C6:0) (EC 1.1.1.100), encoded by GA0070618_5042. Included by getModelFromHomology
- (R)-3-Hydroxyisohexanoyl-[acyl-carrier protein] + Nicotinamide adenine dinucleotide phosphate → 3-Oxoisohexanoyl-[acyl-carrier protein] + H+ + Nicotinamide adenine dinucleotide phosphate - reduced in the cytoplasm. 3OARi60_reverse_num6 (EC 1.1.1.100), encoded by GA0070618_5042.
- 3-Oxoisohexanoyl-[acyl-carrier protein] + H+ + Nicotinamide adenine dinucleotide phosphate - reduced → (R)-3-Hydroxyisohexanoyl-[acyl-carrier protein] + Nicotinamide adenine dinucleotide phosphate in the cytoplasm. 3-oxoacyl-[acyl-carrier-protein] reductase (iso-C6:0) (EC 1.1.1.100), encoded by GA0070618_5057. Included by getModelFromHomology
- (R)-3-Hydroxyisohexanoyl-[acyl-carrier protein] + Nicotinamide adenine dinucleotide phosphate → 3-Oxoisohexanoyl-[acyl-carrier protein] + H+ + Nicotinamide adenine dinucleotide phosphate - reduced in the cytoplasm. 3OARi60_reverse_num7 (EC 1.1.1.100), encoded by GA0070618_5057.
- H+ + Isovaleryl-ACP (iso-C5:0ACP) + Malonyl-[acyl-carrier protein] → 3-Oxoisoheptanoyl-[acyl-carrier protein] + acyl carrier protein + CO2 in the cytoplasm. 3-oxoacyl-[acyl-carrier-protein] synthase (iso-C7:0) (EC 2.3.1.179), encoded by GA0070618_3663. Included by getModelFromHomology
- 3-Oxoisoheptanoyl-[acyl-carrier protein] + H+ + Nicotinamide adenine dinucleotide phosphate - reduced → (R)-3-Hydroxyisoheptanoyl-[acyl-carrier protein] + Nicotinamide adenine dinucleotide phosphate in the cytoplasm. 3-oxoacyl-[acyl-carrier-protein] reductase (iso-C7:0) (EC 1.1.1.100), encoded by GA0070618_1814. Included by getModelFromHomology
- (R)-3-Hydroxyisoheptanoyl-[acyl-carrier protein] → H2O + trans-isohep-2-enoyl-[acyl-carrier protein] in the cytoplasm. 3-hydroxyacyl-[acyl-carrier-protein] dehydratase (iso-C7:0) (EC 4.2.1.58), no gene assigned. Included from gap-filling with RAVEN
- H+ + Nicotinamide adenine dinucleotide - reduced + trans-isohep-2-enoyl-[acyl-carrier protein] → Isoheptanoyl-ACP (iso-C7:0ACP) + Nicotinamide adenine dinucleotide in the cytoplasm. enoyl-[acyl-carrier-protein] reductase (NADH) (iso-C7:0) (EC 1.3.1.9), encoded by GA0070618_4137. Included by getModelFromHomology
- H+ + Isoheptanoyl-ACP (iso-C7:0ACP) + Malonyl-[acyl-carrier protein] → 3-Oxoisononanoyl-[acyl-carrier protein] + acyl carrier protein + CO2 in the cytoplasm. 3-oxoacyl-[acyl-carrier-protein] synthase (iso-C9:0) (EC 2.3.1.179), encoded by GA0070618_3663. Included by getModelFromHomology
- 3-Oxoisononanoyl-[acyl-carrier protein] + H+ + Nicotinamide adenine dinucleotide phosphate - reduced → (R)-3-Hydroxyisononanoyl-[acyl-carrier protein] + Nicotinamide adenine dinucleotide phosphate in the cytoplasm. 3-oxoacyl-[acyl-carrier-protein] reductase (iso-C9:0) (EC 1.1.1.100), encoded by GA0070618_1814. Included by getModelFromHomology
- (R)-3-Hydroxyisononanoyl-[acyl-carrier protein] → H2O + trans-isonon-2-enoyl-[acyl-carrier protein] in the cytoplasm. 3-hydroxyacyl-[acyl-carrier-protein] dehydratase (iso-C9:0) (EC 4.2.1.58), no gene assigned. Included from gap-filling with RAVEN
- H+ + Nicotinamide adenine dinucleotide - reduced + trans-isonon-2-enoyl-[acyl-carrier protein] → Isononanoyl-ACP (iso-C9:0ACP) + Nicotinamide adenine dinucleotide in the cytoplasm. enoyl-[acyl-carrier-protein] reductase (NADH) (iso-C9:0) (EC 1.3.1.9), encoded by GA0070618_4137. Included by getModelFromHomology
- H+ + Isononanoyl-ACP (iso-C9:0ACP) + Malonyl-[acyl-carrier protein] → 3-Oxoisoundecanoyl-[acyl-carrier protein] + acyl carrier protein + CO2 in the cytoplasm. 3-oxoacyl-[acyl-carrier-protein] synthase (iso-C11:0) (EC 2.3.1.179), encoded by GA0070618_3663. Included by getModelFromHomology
- 3-Oxoisoundecanoyl-[acyl-carrier protein] + H+ + Nicotinamide adenine dinucleotide phosphate - reduced → (R)-3-Hydroxyisoundecanoyl-[acyl-carrier protein] + Nicotinamide adenine dinucleotide phosphate in the cytoplasm. 3-oxoacyl-[acyl-carrier-protein] reductase (iso-C11:0) (EC 1.1.1.100), encoded by GA0070618_1814. Included by getModelFromHomology
- (R)-3-Hydroxyisoundecanoyl-[acyl-carrier protein] → H2O + trans-isoundec-2-enoyl-[acyl-carrier protein] in the cytoplasm. 3-hydroxyacyl-[acyl-carrier-protein] dehydratase (iso-C11:0) (EC 4.2.1.58), no gene assigned. Included from gap-filling with RAVEN
- H+ + Nicotinamide adenine dinucleotide - reduced + trans-isoundec-2-enoyl-[acyl-carrier protein] → Isoundecanoyl-ACP (iso-C11:0ACP) + Nicotinamide adenine dinucleotide in the cytoplasm. enoyl-[acyl-carrier-protein] reductase (NADH) (iso-C11:0) (EC 1.3.1.9), encoded by GA0070618_4137. Included by getModelFromHomology
- H+ + Isoundecanoyl-ACP (iso-C11:0ACP) + Malonyl-[acyl-carrier protein] → 3-Oxoisotridecanoyl-[acyl-carrier protein] + acyl carrier protein + CO2 in the cytoplasm. 3-oxoacyl-[acyl-carrier-protein] synthase (iso-C13:0) (EC 2.3.1.179), encoded by GA0070618_3663. Included by getModelFromHomology
- 3-Oxoisotridecanoyl-[acyl-carrier protein] + H+ + Nicotinamide adenine dinucleotide phosphate - reduced → (R)-3-Hydroxyisotridecanoyl-[acyl-carrier protein] + Nicotinamide adenine dinucleotide phosphate in the cytoplasm. 3-oxoacyl-[acyl-carrier-protein] reductase (iso-C13:0) (EC 1.1.1.100), encoded by GA0070618_1814. Included by getModelFromHomology
- (R)-3-Hydroxyisotridecanoyl-[acyl-carrier protein] → H2O + trans-isotridec-2-enoyl-[acyl-carrier protein] in the cytoplasm. 3-hydroxyacyl-[acyl-carrier-protein] dehydratase (iso-C13:0) (EC 4.2.1.58), no gene assigned. Included from gap-filling with RAVEN
- H+ + Nicotinamide adenine dinucleotide - reduced + trans-isotridec-2-enoyl-[acyl-carrier protein] → Isotridecanoyl-ACP (iso-C13:0ACP) + Nicotinamide adenine dinucleotide in the cytoplasm. enoyl-[acyl-carrier-protein] reductase (NADH) (iso-C13:0) (EC 1.3.1.9), encoded by GA0070618_4137. Included by getModelFromHomology
- H+ + Isotridecanoyl-ACP (iso-C13:0ACP) + Malonyl-[acyl-carrier protein] → 3-Oxoisopentadecanoyl-[acyl-carrier protein] + acyl carrier protein + CO2 in the cytoplasm. 3-oxoacyl-[acyl-carrier-protein] synthase (iso-C15:0) (EC 2.3.1.179), encoded by GA0070618_3663. Included by getModelFromHomology
- 3-Oxoisopentadecanoyl-[acyl-carrier protein] + H+ + Nicotinamide adenine dinucleotide phosphate - reduced → (R)-3-Hydroxyisopentadecanoyl-[acyl-carrier protein] + Nicotinamide adenine dinucleotide phosphate in the cytoplasm. 3-oxoacyl-[acyl-carrier-protein] reductase (iso-C15:0) (EC 1.1.1.100), encoded by GA0070618_1814. Included by getModelFromHomology
- (R)-3-Hydroxyisopentadecanoyl-[acyl-carrier protein] → H2O + trans-isopentadec-2-enoyl-[acyl-carrier protein] in the cytoplasm. 3-hydroxyacyl-[acyl-carrier-protein] dehydratase (iso-C15:0) (EC 4.2.1.58), no gene assigned. Included from gap-filling with RAVEN
- H+ + Nicotinamide adenine dinucleotide - reduced + trans-isopentadec-2-enoyl-[acyl-carrier protein] → Isopentadecanoyl-ACP (iso-C15:0ACP) + Nicotinamide adenine dinucleotide in the cytoplasm. enoyl-[acyl-carrier-protein] reductase (NADH) (iso-C15:0) (EC 1.3.1.9), encoded by GA0070618_4137. Included by getModelFromHomology
- H+ + Isopentadecanoyl-ACP (iso-C15:0ACP) + Malonyl-[acyl-carrier protein] → 3-Oxoisoheptadecanoyl-[acyl-carrier protein] + acyl carrier protein + CO2 in the cytoplasm. 3-oxoacyl-[acyl-carrier-protein] synthase (iso-C17:0) (EC 2.3.1.179), encoded by GA0070618_3663. Included by getModelFromHomology
- 3-Oxoisoheptadecanoyl-[acyl-carrier protein] + H+ + Nicotinamide adenine dinucleotide phosphate - reduced → (R)-3-Hydroxyisoheptadecanoyl-[acyl-carrier protein] + Nicotinamide adenine dinucleotide phosphate in the cytoplasm. 3-oxoacyl-[acyl-carrier-protein] reductase (iso-C17:0) (EC 1.1.1.100), encoded by GA0070618_1814. Included by getModelFromHomology
- (R)-3-Hydroxyisoheptadecanoyl-[acyl-carrier protein] → H2O + trans-isoheptadec-2-enoyl-[acyl-carrier protein] in the cytoplasm. 3-hydroxyacyl-[acyl-carrier-protein] dehydratase (iso-C17:0) (EC 4.2.1.58), no gene assigned. Included from gap-filling with RAVEN
- H+ + Nicotinamide adenine dinucleotide - reduced + trans-isoheptadec-2-enoyl-[acyl-carrier protein] → Isoheptadecanoyl-ACP (iso-C17:0ACP) + Nicotinamide adenine dinucleotide in the cytoplasm. enoyl-[acyl-carrier-protein] reductase (NADH) (iso-C17:0) (EC 1.3.1.9), encoded by GA0070618_4137. Included by getModelFromHomology
- H+ + Isoheptadecanoyl-ACP (iso-C17:0ACP) + Phosphate → acyl carrier protein + Isoheptadecanoyl-phosphate (iso-C17:0) in the cytoplasm. acyl-(acyl carrier protein):phosphate acyltransferase (iso-C17:0), no gene assigned. Included from gap-filling with RAVEN
- Glycerol 3-phosphate + Isoheptadecanoyl-phosphate (iso-C17:0) → 1-isoheptadecanoyl-sn-glycerol 3-phosphate + H+ + Phosphate in the cytoplasm. acyl-phosphate:glycerol-3-phosphate acyltransferase (iso-C17:0), no gene assigned. Included from gap-filling with RAVEN
- 1-isoheptadecanoyl-sn-glycerol 3-phosphate + Isoheptadecanoyl-ACP (iso-C17:0ACP) → acyl carrier protein + 1,2-diisoheptadecanoyl-sn-glycerol 3-phosphate in the cytoplasm. 1-heptadecanoyl-sn-glycerol 3-phosphate O-acyltransferase (iso-C17:0) (EC 2.3.1.51), encoded by GA0070618_3329. Included by getModelFromHomology
- CTP + H+ + 1,2-diisoheptadecanoyl-sn-glycerol 3-phosphate → CDP-1,2-diisoheptadecanoylglycerol + Diphosphate in the cytoplasm. CDP-diacylglycerol synthetase (iso-C17:0) (EC 2.7.7.41), encoded by GA0070618_0506. Included by getModelFromHomology
- CDP-1,2-diisoheptadecanoylglycerol + myo-Inositol → CMP + H+ + phosphatidylinositol (diisoheptadecanoyl, iso-C17:0) in the cytoplasm. Phosphatidylinositol synthase (iso-C17:0), encoded by GA0070618_6507. Included from gap-filling with RAVEN
- H2O + 1,2-diisoheptadecanoyl-sn-glycerol 3-phosphate → 1,2-Diacyl-sn-glycerol (diisoheptadecanoyl, iso-C17:0) + Phosphate in the cytoplasm. Phosphatidate phosphatase (iso-C17:0) (EC 3.1.3.4), no gene assigned. Included from gap-filling with RAVEN
- 1,2-Diacyl-sn-glycerol (diisoheptadecanoyl, iso-C17:0) + Isoheptadecanoyl-ACP (iso-C17:0ACP) → acyl carrier protein + Triacylglycerol (triisoheptadecanoyl, iso-C17:0) in the cytoplasm. Triacylglycerol synthase (iso-C17:0) (EC 2.3.1.20), no gene assigned. Included from gap-filling with RAVEN
- 1-isoheptadecanoyl-sn-glycerol 3-phosphate + Isoheptadecanoyl-ACP (iso-C17:0ACP) → acyl carrier protein + 1,2-diisoheptadecanoyl-sn-glycerol 3-phosphate in the cytoplasm. 1-heptadecanoyl-sn-glycerol 3-phosphate O-acyltransferase (iso-C17:0) (EC 2.3.1.51), encoded by GA0070618_3426. Included by getModelFromHomology
- 1-isoheptadecanoyl-sn-glycerol 3-phosphate + Isoheptadecanoyl-ACP (iso-C17:0ACP) → acyl carrier protein + 1,2-diisoheptadecanoyl-sn-glycerol 3-phosphate in the cytoplasm. 1-heptadecanoyl-sn-glycerol 3-phosphate O-acyltransferase (iso-C17:0) (EC 2.3.1.51), encoded by GA0070618_3828. Included by getModelFromHomology
- H+ + Nicotinamide adenine dinucleotide phosphate - reduced + trans-isoheptadec-2-enoyl-[acyl-carrier protein] → Isoheptadecanoyl-ACP (iso-C17:0ACP) + Nicotinamide adenine dinucleotide phosphate in the cytoplasm. enoyl-[acyl-carrier-protein] reductase (NADPH) (iso-C17:0) (EC 1.3.1.10), encoded by GA0070618_4137. Included by getModelFromHomology
- (R)-3-Hydroxyisoheptadecanoyl-[acyl-carrier protein] + Nicotinamide adenine dinucleotide phosphate → 3-Oxoisoheptadecanoyl-[acyl-carrier protein] + H+ + Nicotinamide adenine dinucleotide phosphate - reduced in the cytoplasm. 3OARi170_reverse_num1 (EC 1.1.1.100), encoded by GA0070618_1814.
- 3-Oxoisoheptadecanoyl-[acyl-carrier protein] + H+ + Nicotinamide adenine dinucleotide phosphate - reduced → (R)-3-Hydroxyisoheptadecanoyl-[acyl-carrier protein] + Nicotinamide adenine dinucleotide phosphate in the cytoplasm. 3-oxoacyl-[acyl-carrier-protein] reductase (iso-C17:0) (EC 1.1.1.100), encoded by GA0070618_2266. Included by getModelFromHomology
- (R)-3-Hydroxyisoheptadecanoyl-[acyl-carrier protein] + Nicotinamide adenine dinucleotide phosphate → 3-Oxoisoheptadecanoyl-[acyl-carrier protein] + H+ + Nicotinamide adenine dinucleotide phosphate - reduced in the cytoplasm. 3OARi170_reverse_num2 (EC 1.1.1.100), encoded by GA0070618_2266.
- 3-Oxoisoheptadecanoyl-[acyl-carrier protein] + H+ + Nicotinamide adenine dinucleotide phosphate - reduced → (R)-3-Hydroxyisoheptadecanoyl-[acyl-carrier protein] + Nicotinamide adenine dinucleotide phosphate in the cytoplasm. 3-oxoacyl-[acyl-carrier-protein] reductase (iso-C17:0) (EC 1.1.1.100), encoded by GA0070618_3171. Included by getModelFromHomology
- (R)-3-Hydroxyisoheptadecanoyl-[acyl-carrier protein] + Nicotinamide adenine dinucleotide phosphate → 3-Oxoisoheptadecanoyl-[acyl-carrier protein] + H+ + Nicotinamide adenine dinucleotide phosphate - reduced in the cytoplasm. 3OARi170_reverse_num3 (EC 1.1.1.100), encoded by GA0070618_3171.
- 3-Oxoisoheptadecanoyl-[acyl-carrier protein] + H+ + Nicotinamide adenine dinucleotide phosphate - reduced → (R)-3-Hydroxyisoheptadecanoyl-[acyl-carrier protein] + Nicotinamide adenine dinucleotide phosphate in the cytoplasm. 3-oxoacyl-[acyl-carrier-protein] reductase (iso-C17:0) (EC 1.1.1.100), encoded by GA0070618_4096. Included by getModelFromHomology
- (R)-3-Hydroxyisoheptadecanoyl-[acyl-carrier protein] + Nicotinamide adenine dinucleotide phosphate → 3-Oxoisoheptadecanoyl-[acyl-carrier protein] + H+ + Nicotinamide adenine dinucleotide phosphate - reduced in the cytoplasm. 3OARi170_reverse_num4 (EC 1.1.1.100), encoded by GA0070618_4096.
- 3-Oxoisoheptadecanoyl-[acyl-carrier protein] + H+ + Nicotinamide adenine dinucleotide phosphate - reduced → (R)-3-Hydroxyisoheptadecanoyl-[acyl-carrier protein] + Nicotinamide adenine dinucleotide phosphate in the cytoplasm. 3-oxoacyl-[acyl-carrier-protein] reductase (iso-C17:0) (EC 1.1.1.100), encoded by GA0070618_4136. Included by getModelFromHomology
- (R)-3-Hydroxyisoheptadecanoyl-[acyl-carrier protein] + Nicotinamide adenine dinucleotide phosphate → 3-Oxoisoheptadecanoyl-[acyl-carrier protein] + H+ + Nicotinamide adenine dinucleotide phosphate - reduced in the cytoplasm. 3OARi170_reverse_num5 (EC 1.1.1.100), encoded by GA0070618_4136.
- 3-Oxoisoheptadecanoyl-[acyl-carrier protein] + H+ + Nicotinamide adenine dinucleotide phosphate - reduced → (R)-3-Hydroxyisoheptadecanoyl-[acyl-carrier protein] + Nicotinamide adenine dinucleotide phosphate in the cytoplasm. 3-oxoacyl-[acyl-carrier-protein] reductase (iso-C17:0) (EC 1.1.1.100), encoded by GA0070618_5042. Included by getModelFromHomology
- (R)-3-Hydroxyisoheptadecanoyl-[acyl-carrier protein] + Nicotinamide adenine dinucleotide phosphate → 3-Oxoisoheptadecanoyl-[acyl-carrier protein] + H+ + Nicotinamide adenine dinucleotide phosphate - reduced in the cytoplasm. 3OARi170_reverse_num6 (EC 1.1.1.100), encoded by GA0070618_5042.
- 3-Oxoisoheptadecanoyl-[acyl-carrier protein] + H+ + Nicotinamide adenine dinucleotide phosphate - reduced → (R)-3-Hydroxyisoheptadecanoyl-[acyl-carrier protein] + Nicotinamide adenine dinucleotide phosphate in the cytoplasm. 3-oxoacyl-[acyl-carrier-protein] reductase (iso-C17:0) (EC 1.1.1.100), encoded by GA0070618_5057. Included by getModelFromHomology
- (R)-3-Hydroxyisoheptadecanoyl-[acyl-carrier protein] + Nicotinamide adenine dinucleotide phosphate → 3-Oxoisoheptadecanoyl-[acyl-carrier protein] + H+ + Nicotinamide adenine dinucleotide phosphate - reduced in the cytoplasm. 3OARi170_reverse_num7 (EC 1.1.1.100), encoded by GA0070618_5057.
- H+ + Isopentadecanoyl-ACP (iso-C15:0ACP) + Phosphate → acyl carrier protein + Isopentadecanoyl-phosphate (iso-C15:0) in the cytoplasm. acyl-(acyl carrier protein):phosphate acyltransferase (iso-C15:0), no gene assigned. Included from gap-filling with RAVEN
- Glycerol 3-phosphate + Isopentadecanoyl-phosphate (iso-C15:0) → 1-isopentadecanoyl-sn-glycerol 3-phosphate + H+ + Phosphate in the cytoplasm. acyl-phosphate:glycerol-3-phosphate acyltransferase (iso-C15:0), no gene assigned. Included from gap-filling with RAVEN
- 1-isopentadecanoyl-sn-glycerol 3-phosphate + Isopentadecanoyl-ACP (iso-C15:0ACP) → acyl carrier protein + 1,2-diisopentadecanoyl-sn-glycerol 3-phosphate in the cytoplasm. 1-pentadecanoyl-sn-glycerol 3-phosphate O-acyltransferase (iso-C15:0) (EC 2.3.1.51), encoded by GA0070618_3329. Included by getModelFromHomology
- CTP + H+ + 1,2-diisopentadecanoyl-sn-glycerol 3-phosphate → CDP-1,2-diisopentadecanoylglycerol + Diphosphate in the cytoplasm. CDP-diacylglycerol synthetase (iso-C15:0) (EC 2.7.7.41), encoded by GA0070618_0506. Included by getModelFromHomology
- CDP-1,2-diisopentadecanoylglycerol + myo-Inositol → CMP + H+ + phosphatidylinositol (diisopentadecanoyl, iso-C15:0) in the cytoplasm. Phosphatidylinositol synthase (iso-C15:0), encoded by GA0070618_6507. Included from gap-filling with RAVEN
- H2O + 1,2-diisopentadecanoyl-sn-glycerol 3-phosphate → 1,2-Diacyl-sn-glycerol (diisopentadecanoyl, iso-C15:0) + Phosphate in the cytoplasm. Phosphatidate phosphatase (iso-C15:0) (EC 3.1.3.4), no gene assigned. Included from gap-filling with RAVEN
- 1,2-Diacyl-sn-glycerol (diisopentadecanoyl, iso-C15:0) + Isopentadecanoyl-ACP (iso-C15:0ACP) → acyl carrier protein + Triacylglycerol (triisopentadecanoyl, iso-C15:0) in the cytoplasm. Triacylglycerol synthase (iso-C15:0) (EC 2.3.1.20), no gene assigned. Included from gap-filling with RAVEN
- 1-isopentadecanoyl-sn-glycerol 3-phosphate + Isopentadecanoyl-ACP (iso-C15:0ACP) → acyl carrier protein + 1,2-diisopentadecanoyl-sn-glycerol 3-phosphate in the cytoplasm. 1-pentadecanoyl-sn-glycerol 3-phosphate O-acyltransferase (iso-C15:0) (EC 2.3.1.51), encoded by GA0070618_3426. Included by getModelFromHomology
- 1-isopentadecanoyl-sn-glycerol 3-phosphate + Isopentadecanoyl-ACP (iso-C15:0ACP) → acyl carrier protein + 1,2-diisopentadecanoyl-sn-glycerol 3-phosphate in the cytoplasm. 1-pentadecanoyl-sn-glycerol 3-phosphate O-acyltransferase (iso-C15:0) (EC 2.3.1.51), encoded by GA0070618_3828. Included by getModelFromHomology
- H+ + Isopentadecanoyl-ACP (iso-C15:0ACP) + Malonyl-[acyl-carrier protein] → 3-Oxoisoheptadecanoyl-[acyl-carrier protein] + acyl carrier protein + CO2 in the cytoplasm. 3-oxoacyl-[acyl-carrier-protein] synthase (iso-C17:0) (EC 2.3.1.179), encoded by GA0070618_5558. Included by getModelFromHomology
- H+ + Nicotinamide adenine dinucleotide phosphate - reduced + trans-isopentadec-2-enoyl-[acyl-carrier protein] → Isopentadecanoyl-ACP (iso-C15:0ACP) + Nicotinamide adenine dinucleotide phosphate in the cytoplasm. enoyl-[acyl-carrier-protein] reductase (NADPH) (iso-C15:0) (EC 1.3.1.10), encoded by GA0070618_4137. Included by getModelFromHomology
- (R)-3-Hydroxyisopentadecanoyl-[acyl-carrier protein] + Nicotinamide adenine dinucleotide phosphate → 3-Oxoisopentadecanoyl-[acyl-carrier protein] + H+ + Nicotinamide adenine dinucleotide phosphate - reduced in the cytoplasm. 3OARi150_reverse_num1 (EC 1.1.1.100), encoded by GA0070618_1814.
- 3-Oxoisopentadecanoyl-[acyl-carrier protein] + H+ + Nicotinamide adenine dinucleotide phosphate - reduced → (R)-3-Hydroxyisopentadecanoyl-[acyl-carrier protein] + Nicotinamide adenine dinucleotide phosphate in the cytoplasm. 3-oxoacyl-[acyl-carrier-protein] reductase (iso-C15:0) (EC 1.1.1.100), encoded by GA0070618_2266. Included by getModelFromHomology
- (R)-3-Hydroxyisopentadecanoyl-[acyl-carrier protein] + Nicotinamide adenine dinucleotide phosphate → 3-Oxoisopentadecanoyl-[acyl-carrier protein] + H+ + Nicotinamide adenine dinucleotide phosphate - reduced in the cytoplasm. 3OARi150_reverse_num2 (EC 1.1.1.100), encoded by GA0070618_2266.
- 3-Oxoisopentadecanoyl-[acyl-carrier protein] + H+ + Nicotinamide adenine dinucleotide phosphate - reduced → (R)-3-Hydroxyisopentadecanoyl-[acyl-carrier protein] + Nicotinamide adenine dinucleotide phosphate in the cytoplasm. 3-oxoacyl-[acyl-carrier-protein] reductase (iso-C15:0) (EC 1.1.1.100), encoded by GA0070618_3171. Included by getModelFromHomology
- (R)-3-Hydroxyisopentadecanoyl-[acyl-carrier protein] + Nicotinamide adenine dinucleotide phosphate → 3-Oxoisopentadecanoyl-[acyl-carrier protein] + H+ + Nicotinamide adenine dinucleotide phosphate - reduced in the cytoplasm. 3OARi150_reverse_num3 (EC 1.1.1.100), encoded by GA0070618_3171.
- 3-Oxoisopentadecanoyl-[acyl-carrier protein] + H+ + Nicotinamide adenine dinucleotide phosphate - reduced → (R)-3-Hydroxyisopentadecanoyl-[acyl-carrier protein] + Nicotinamide adenine dinucleotide phosphate in the cytoplasm. 3-oxoacyl-[acyl-carrier-protein] reductase (iso-C15:0) (EC 1.1.1.100), encoded by GA0070618_4096. Included by getModelFromHomology
- (R)-3-Hydroxyisopentadecanoyl-[acyl-carrier protein] + Nicotinamide adenine dinucleotide phosphate → 3-Oxoisopentadecanoyl-[acyl-carrier protein] + H+ + Nicotinamide adenine dinucleotide phosphate - reduced in the cytoplasm. 3OARi150_reverse_num4 (EC 1.1.1.100), encoded by GA0070618_4096.
- 3-Oxoisopentadecanoyl-[acyl-carrier protein] + H+ + Nicotinamide adenine dinucleotide phosphate - reduced → (R)-3-Hydroxyisopentadecanoyl-[acyl-carrier protein] + Nicotinamide adenine dinucleotide phosphate in the cytoplasm. 3-oxoacyl-[acyl-carrier-protein] reductase (iso-C15:0) (EC 1.1.1.100), encoded by GA0070618_4136. Included by getModelFromHomology
- (R)-3-Hydroxyisopentadecanoyl-[acyl-carrier protein] + Nicotinamide adenine dinucleotide phosphate → 3-Oxoisopentadecanoyl-[acyl-carrier protein] + H+ + Nicotinamide adenine dinucleotide phosphate - reduced in the cytoplasm. 3OARi150_reverse_num5 (EC 1.1.1.100), encoded by GA0070618_4136.
- 3-Oxoisopentadecanoyl-[acyl-carrier protein] + H+ + Nicotinamide adenine dinucleotide phosphate - reduced → (R)-3-Hydroxyisopentadecanoyl-[acyl-carrier protein] + Nicotinamide adenine dinucleotide phosphate in the cytoplasm. 3-oxoacyl-[acyl-carrier-protein] reductase (iso-C15:0) (EC 1.1.1.100), encoded by GA0070618_5042. Included by getModelFromHomology
- (R)-3-Hydroxyisopentadecanoyl-[acyl-carrier protein] + Nicotinamide adenine dinucleotide phosphate → 3-Oxoisopentadecanoyl-[acyl-carrier protein] + H+ + Nicotinamide adenine dinucleotide phosphate - reduced in the cytoplasm. 3OARi150_reverse_num6 (EC 1.1.1.100), encoded by GA0070618_5042.
- 3-Oxoisopentadecanoyl-[acyl-carrier protein] + H+ + Nicotinamide adenine dinucleotide phosphate - reduced → (R)-3-Hydroxyisopentadecanoyl-[acyl-carrier protein] + Nicotinamide adenine dinucleotide phosphate in the cytoplasm. 3-oxoacyl-[acyl-carrier-protein] reductase (iso-C15:0) (EC 1.1.1.100), encoded by GA0070618_5057. Included by getModelFromHomology
- (R)-3-Hydroxyisopentadecanoyl-[acyl-carrier protein] + Nicotinamide adenine dinucleotide phosphate → 3-Oxoisopentadecanoyl-[acyl-carrier protein] + H+ + Nicotinamide adenine dinucleotide phosphate - reduced in the cytoplasm. 3OARi150_reverse_num7 (EC 1.1.1.100), encoded by GA0070618_5057.
- H+ + Isotridecanoyl-ACP (iso-C13:0ACP) + Malonyl-[acyl-carrier protein] → 3-Oxoisopentadecanoyl-[acyl-carrier protein] + acyl carrier protein + CO2 in the cytoplasm. 3-oxoacyl-[acyl-carrier-protein] synthase (iso-C15:0) (EC 2.3.1.179), encoded by GA0070618_5558. Included by getModelFromHomology
- H+ + Nicotinamide adenine dinucleotide phosphate - reduced + trans-isotridec-2-enoyl-[acyl-carrier protein] → Isotridecanoyl-ACP (iso-C13:0ACP) + Nicotinamide adenine dinucleotide phosphate in the cytoplasm. enoyl-[acyl-carrier-protein] reductase (NADPH) (iso-C13:0) (EC 1.3.1.10), encoded by GA0070618_4137. Included by getModelFromHomology
- (R)-3-Hydroxyisotridecanoyl-[acyl-carrier protein] + Nicotinamide adenine dinucleotide phosphate → 3-Oxoisotridecanoyl-[acyl-carrier protein] + H+ + Nicotinamide adenine dinucleotide phosphate - reduced in the cytoplasm. 3OARi130_reverse_num1 (EC 1.1.1.100), encoded by GA0070618_1814.
- 3-Oxoisotridecanoyl-[acyl-carrier protein] + H+ + Nicotinamide adenine dinucleotide phosphate - reduced → (R)-3-Hydroxyisotridecanoyl-[acyl-carrier protein] + Nicotinamide adenine dinucleotide phosphate in the cytoplasm. 3-oxoacyl-[acyl-carrier-protein] reductase (iso-C13:0) (EC 1.1.1.100), encoded by GA0070618_2266. Included by getModelFromHomology
- (R)-3-Hydroxyisotridecanoyl-[acyl-carrier protein] + Nicotinamide adenine dinucleotide phosphate → 3-Oxoisotridecanoyl-[acyl-carrier protein] + H+ + Nicotinamide adenine dinucleotide phosphate - reduced in the cytoplasm. 3OARi130_reverse_num2 (EC 1.1.1.100), encoded by GA0070618_2266.
- 3-Oxoisotridecanoyl-[acyl-carrier protein] + H+ + Nicotinamide adenine dinucleotide phosphate - reduced → (R)-3-Hydroxyisotridecanoyl-[acyl-carrier protein] + Nicotinamide adenine dinucleotide phosphate in the cytoplasm. 3-oxoacyl-[acyl-carrier-protein] reductase (iso-C13:0) (EC 1.1.1.100), encoded by GA0070618_3171. Included by getModelFromHomology
- (R)-3-Hydroxyisotridecanoyl-[acyl-carrier protein] + Nicotinamide adenine dinucleotide phosphate → 3-Oxoisotridecanoyl-[acyl-carrier protein] + H+ + Nicotinamide adenine dinucleotide phosphate - reduced in the cytoplasm. 3OARi130_reverse_num3 (EC 1.1.1.100), encoded by GA0070618_3171.
- 3-Oxoisotridecanoyl-[acyl-carrier protein] + H+ + Nicotinamide adenine dinucleotide phosphate - reduced → (R)-3-Hydroxyisotridecanoyl-[acyl-carrier protein] + Nicotinamide adenine dinucleotide phosphate in the cytoplasm. 3-oxoacyl-[acyl-carrier-protein] reductase (iso-C13:0) (EC 1.1.1.100), encoded by GA0070618_4096. Included by getModelFromHomology
- (R)-3-Hydroxyisotridecanoyl-[acyl-carrier protein] + Nicotinamide adenine dinucleotide phosphate → 3-Oxoisotridecanoyl-[acyl-carrier protein] + H+ + Nicotinamide adenine dinucleotide phosphate - reduced in the cytoplasm. 3OARi130_reverse_num4 (EC 1.1.1.100), encoded by GA0070618_4096.
- 3-Oxoisotridecanoyl-[acyl-carrier protein] + H+ + Nicotinamide adenine dinucleotide phosphate - reduced → (R)-3-Hydroxyisotridecanoyl-[acyl-carrier protein] + Nicotinamide adenine dinucleotide phosphate in the cytoplasm. 3-oxoacyl-[acyl-carrier-protein] reductase (iso-C13:0) (EC 1.1.1.100), encoded by GA0070618_4136. Included by getModelFromHomology
- (R)-3-Hydroxyisotridecanoyl-[acyl-carrier protein] + Nicotinamide adenine dinucleotide phosphate → 3-Oxoisotridecanoyl-[acyl-carrier protein] + H+ + Nicotinamide adenine dinucleotide phosphate - reduced in the cytoplasm. 3OARi130_reverse_num5 (EC 1.1.1.100), encoded by GA0070618_4136.
- 3-Oxoisotridecanoyl-[acyl-carrier protein] + H+ + Nicotinamide adenine dinucleotide phosphate - reduced → (R)-3-Hydroxyisotridecanoyl-[acyl-carrier protein] + Nicotinamide adenine dinucleotide phosphate in the cytoplasm. 3-oxoacyl-[acyl-carrier-protein] reductase (iso-C13:0) (EC 1.1.1.100), encoded by GA0070618_5042. Included by getModelFromHomology
- (R)-3-Hydroxyisotridecanoyl-[acyl-carrier protein] + Nicotinamide adenine dinucleotide phosphate → 3-Oxoisotridecanoyl-[acyl-carrier protein] + H+ + Nicotinamide adenine dinucleotide phosphate - reduced in the cytoplasm. 3OARi130_reverse_num6 (EC 1.1.1.100), encoded by GA0070618_5042.
- 3-Oxoisotridecanoyl-[acyl-carrier protein] + H+ + Nicotinamide adenine dinucleotide phosphate - reduced → (R)-3-Hydroxyisotridecanoyl-[acyl-carrier protein] + Nicotinamide adenine dinucleotide phosphate in the cytoplasm. 3-oxoacyl-[acyl-carrier-protein] reductase (iso-C13:0) (EC 1.1.1.100), encoded by GA0070618_5057. Included by getModelFromHomology
- (R)-3-Hydroxyisotridecanoyl-[acyl-carrier protein] + Nicotinamide adenine dinucleotide phosphate → 3-Oxoisotridecanoyl-[acyl-carrier protein] + H+ + Nicotinamide adenine dinucleotide phosphate - reduced in the cytoplasm. 3OARi130_reverse_num7 (EC 1.1.1.100), encoded by GA0070618_5057.
- H+ + Isoundecanoyl-ACP (iso-C11:0ACP) + Malonyl-[acyl-carrier protein] → 3-Oxoisotridecanoyl-[acyl-carrier protein] + acyl carrier protein + CO2 in the cytoplasm. 3-oxoacyl-[acyl-carrier-protein] synthase (iso-C13:0) (EC 2.3.1.179), encoded by GA0070618_5558. Included by getModelFromHomology
- H+ + Nicotinamide adenine dinucleotide phosphate - reduced + trans-isoundec-2-enoyl-[acyl-carrier protein] → Isoundecanoyl-ACP (iso-C11:0ACP) + Nicotinamide adenine dinucleotide phosphate in the cytoplasm. enoyl-[acyl-carrier-protein] reductase (NADPH) (iso-C11:0) (EC 1.3.1.10), encoded by GA0070618_4137. Included by getModelFromHomology
- (R)-3-Hydroxyisoundecanoyl-[acyl-carrier protein] + Nicotinamide adenine dinucleotide phosphate → 3-Oxoisoundecanoyl-[acyl-carrier protein] + H+ + Nicotinamide adenine dinucleotide phosphate - reduced in the cytoplasm. 3OARi110_reverse_num1 (EC 1.1.1.100), encoded by GA0070618_1814.
- 3-Oxoisoundecanoyl-[acyl-carrier protein] + H+ + Nicotinamide adenine dinucleotide phosphate - reduced → (R)-3-Hydroxyisoundecanoyl-[acyl-carrier protein] + Nicotinamide adenine dinucleotide phosphate in the cytoplasm. 3-oxoacyl-[acyl-carrier-protein] reductase (iso-C11:0) (EC 1.1.1.100), encoded by GA0070618_2266. Included by getModelFromHomology
- (R)-3-Hydroxyisoundecanoyl-[acyl-carrier protein] + Nicotinamide adenine dinucleotide phosphate → 3-Oxoisoundecanoyl-[acyl-carrier protein] + H+ + Nicotinamide adenine dinucleotide phosphate - reduced in the cytoplasm. 3OARi110_reverse_num2 (EC 1.1.1.100), encoded by GA0070618_2266.
- 3-Oxoisoundecanoyl-[acyl-carrier protein] + H+ + Nicotinamide adenine dinucleotide phosphate - reduced → (R)-3-Hydroxyisoundecanoyl-[acyl-carrier protein] + Nicotinamide adenine dinucleotide phosphate in the cytoplasm. 3-oxoacyl-[acyl-carrier-protein] reductase (iso-C11:0) (EC 1.1.1.100), encoded by GA0070618_3171. Included by getModelFromHomology
- (R)-3-Hydroxyisoundecanoyl-[acyl-carrier protein] + Nicotinamide adenine dinucleotide phosphate → 3-Oxoisoundecanoyl-[acyl-carrier protein] + H+ + Nicotinamide adenine dinucleotide phosphate - reduced in the cytoplasm. 3OARi110_reverse_num3 (EC 1.1.1.100), encoded by GA0070618_3171.
- 3-Oxoisoundecanoyl-[acyl-carrier protein] + H+ + Nicotinamide adenine dinucleotide phosphate - reduced → (R)-3-Hydroxyisoundecanoyl-[acyl-carrier protein] + Nicotinamide adenine dinucleotide phosphate in the cytoplasm. 3-oxoacyl-[acyl-carrier-protein] reductase (iso-C11:0) (EC 1.1.1.100), encoded by GA0070618_4096. Included by getModelFromHomology
- (R)-3-Hydroxyisoundecanoyl-[acyl-carrier protein] + Nicotinamide adenine dinucleotide phosphate → 3-Oxoisoundecanoyl-[acyl-carrier protein] + H+ + Nicotinamide adenine dinucleotide phosphate - reduced in the cytoplasm. 3OARi110_reverse_num4 (EC 1.1.1.100), encoded by GA0070618_4096.
- 3-Oxoisoundecanoyl-[acyl-carrier protein] + H+ + Nicotinamide adenine dinucleotide phosphate - reduced → (R)-3-Hydroxyisoundecanoyl-[acyl-carrier protein] + Nicotinamide adenine dinucleotide phosphate in the cytoplasm. 3-oxoacyl-[acyl-carrier-protein] reductase (iso-C11:0) (EC 1.1.1.100), encoded by GA0070618_4136. Included by getModelFromHomology
- (R)-3-Hydroxyisoundecanoyl-[acyl-carrier protein] + Nicotinamide adenine dinucleotide phosphate → 3-Oxoisoundecanoyl-[acyl-carrier protein] + H+ + Nicotinamide adenine dinucleotide phosphate - reduced in the cytoplasm. 3OARi110_reverse_num5 (EC 1.1.1.100), encoded by GA0070618_4136.
- 3-Oxoisoundecanoyl-[acyl-carrier protein] + H+ + Nicotinamide adenine dinucleotide phosphate - reduced → (R)-3-Hydroxyisoundecanoyl-[acyl-carrier protein] + Nicotinamide adenine dinucleotide phosphate in the cytoplasm. 3-oxoacyl-[acyl-carrier-protein] reductase (iso-C11:0) (EC 1.1.1.100), encoded by GA0070618_5042. Included by getModelFromHomology
- (R)-3-Hydroxyisoundecanoyl-[acyl-carrier protein] + Nicotinamide adenine dinucleotide phosphate → 3-Oxoisoundecanoyl-[acyl-carrier protein] + H+ + Nicotinamide adenine dinucleotide phosphate - reduced in the cytoplasm. 3OARi110_reverse_num6 (EC 1.1.1.100), encoded by GA0070618_5042.
- 3-Oxoisoundecanoyl-[acyl-carrier protein] + H+ + Nicotinamide adenine dinucleotide phosphate - reduced → (R)-3-Hydroxyisoundecanoyl-[acyl-carrier protein] + Nicotinamide adenine dinucleotide phosphate in the cytoplasm. 3-oxoacyl-[acyl-carrier-protein] reductase (iso-C11:0) (EC 1.1.1.100), encoded by GA0070618_5057. Included by getModelFromHomology
- (R)-3-Hydroxyisoundecanoyl-[acyl-carrier protein] + Nicotinamide adenine dinucleotide phosphate → 3-Oxoisoundecanoyl-[acyl-carrier protein] + H+ + Nicotinamide adenine dinucleotide phosphate - reduced in the cytoplasm. 3OARi110_reverse_num7 (EC 1.1.1.100), encoded by GA0070618_5057.
- H+ + Isononanoyl-ACP (iso-C9:0ACP) + Malonyl-[acyl-carrier protein] → 3-Oxoisoundecanoyl-[acyl-carrier protein] + acyl carrier protein + CO2 in the cytoplasm. 3-oxoacyl-[acyl-carrier-protein] synthase (iso-C11:0) (EC 2.3.1.179), encoded by GA0070618_5558. Included by getModelFromHomology
- H+ + Nicotinamide adenine dinucleotide phosphate - reduced + trans-isonon-2-enoyl-[acyl-carrier protein] → Isononanoyl-ACP (iso-C9:0ACP) + Nicotinamide adenine dinucleotide phosphate in the cytoplasm. enoyl-[acyl-carrier-protein] reductase (NADPH) (iso-C9:0) (EC 1.3.1.10), encoded by GA0070618_4137. Included by getModelFromHomology
- (R)-3-Hydroxyisononanoyl-[acyl-carrier protein] + Nicotinamide adenine dinucleotide phosphate → 3-Oxoisononanoyl-[acyl-carrier protein] + H+ + Nicotinamide adenine dinucleotide phosphate - reduced in the cytoplasm. 3OARi90_reverse_num1 (EC 1.1.1.100), encoded by GA0070618_1814.
- 3-Oxoisononanoyl-[acyl-carrier protein] + H+ + Nicotinamide adenine dinucleotide phosphate - reduced → (R)-3-Hydroxyisononanoyl-[acyl-carrier protein] + Nicotinamide adenine dinucleotide phosphate in the cytoplasm. 3-oxoacyl-[acyl-carrier-protein] reductase (iso-C9:0) (EC 1.1.1.100), encoded by GA0070618_2266. Included by getModelFromHomology
- (R)-3-Hydroxyisononanoyl-[acyl-carrier protein] + Nicotinamide adenine dinucleotide phosphate → 3-Oxoisononanoyl-[acyl-carrier protein] + H+ + Nicotinamide adenine dinucleotide phosphate - reduced in the cytoplasm. 3OARi90_reverse_num2 (EC 1.1.1.100), encoded by GA0070618_2266.
- 3-Oxoisononanoyl-[acyl-carrier protein] + H+ + Nicotinamide adenine dinucleotide phosphate - reduced → (R)-3-Hydroxyisononanoyl-[acyl-carrier protein] + Nicotinamide adenine dinucleotide phosphate in the cytoplasm. 3-oxoacyl-[acyl-carrier-protein] reductase (iso-C9:0) (EC 1.1.1.100), encoded by GA0070618_3171. Included by getModelFromHomology
- (R)-3-Hydroxyisononanoyl-[acyl-carrier protein] + Nicotinamide adenine dinucleotide phosphate → 3-Oxoisononanoyl-[acyl-carrier protein] + H+ + Nicotinamide adenine dinucleotide phosphate - reduced in the cytoplasm. 3OARi90_reverse_num3 (EC 1.1.1.100), encoded by GA0070618_3171.
- 3-Oxoisononanoyl-[acyl-carrier protein] + H+ + Nicotinamide adenine dinucleotide phosphate - reduced → (R)-3-Hydroxyisononanoyl-[acyl-carrier protein] + Nicotinamide adenine dinucleotide phosphate in the cytoplasm. 3-oxoacyl-[acyl-carrier-protein] reductase (iso-C9:0) (EC 1.1.1.100), encoded by GA0070618_4096. Included by getModelFromHomology
- (R)-3-Hydroxyisononanoyl-[acyl-carrier protein] + Nicotinamide adenine dinucleotide phosphate → 3-Oxoisononanoyl-[acyl-carrier protein] + H+ + Nicotinamide adenine dinucleotide phosphate - reduced in the cytoplasm. 3OARi90_reverse_num4 (EC 1.1.1.100), encoded by GA0070618_4096.
- 3-Oxoisononanoyl-[acyl-carrier protein] + H+ + Nicotinamide adenine dinucleotide phosphate - reduced → (R)-3-Hydroxyisononanoyl-[acyl-carrier protein] + Nicotinamide adenine dinucleotide phosphate in the cytoplasm. 3-oxoacyl-[acyl-carrier-protein] reductase (iso-C9:0) (EC 1.1.1.100), encoded by GA0070618_4136. Included by getModelFromHomology
- (R)-3-Hydroxyisononanoyl-[acyl-carrier protein] + Nicotinamide adenine dinucleotide phosphate → 3-Oxoisononanoyl-[acyl-carrier protein] + H+ + Nicotinamide adenine dinucleotide phosphate - reduced in the cytoplasm. 3OARi90_reverse_num5 (EC 1.1.1.100), encoded by GA0070618_4136.
- 3-Oxoisononanoyl-[acyl-carrier protein] + H+ + Nicotinamide adenine dinucleotide phosphate - reduced → (R)-3-Hydroxyisononanoyl-[acyl-carrier protein] + Nicotinamide adenine dinucleotide phosphate in the cytoplasm. 3-oxoacyl-[acyl-carrier-protein] reductase (iso-C9:0) (EC 1.1.1.100), encoded by GA0070618_5042. Included by getModelFromHomology